monoterpene biosynthesis in an organism or community that the file does not name
Subsystem of Generated from BioCyc Pathway/Genome Database (bernardnguyen/RetSynth), a genome-scale metabolic model of an organism or community that the file does not name. It holds 6 reactions and 15 genes.

- geranyl diphosphate + H2O → 1,8-cineole + diphosphate in the CCO-CYTOSOL. 1,8-cineole synthase (EC 4.2.3.108), encoded by (G-15253) or (AT3G25820).
- geranyl diphosphate → (E)-beta-ocimene + diphosphate in the CCO-CYTOSOL. (E)-beta-ocimene synthase (EC 4.2.3.106), encoded by (AT4G16740) or (AT3G25810) or (AT3G25830) or (G4FS-10) or (G-9778) or (AG5) or (AG4) or (AT2G24210) or (AT3G25820).
- geranyl diphosphate → (+)-camphene + diphosphate in the CCO-CYTOSOL. (+)-camphene synthase (EC 4.2.3.116), no gene assigned.
- geranyl diphosphate → (Z)-beta-ocimene + diphosphate in the CCO-CYTOSOL. RXN-5123 (EC 4.2.3.-), encoded by AG4.
- geranyl diphosphate → terpinolene + diphosphate in the CCO-CYTOSOL. rxn01472 (EC 4.2.3.113), encoded by (G-11398) or (G-9788) or (G-9778) or (AG9) or (AG5) or (AG4) or (AT3G25820).
- geranyl diphosphate → sabinene + diphosphate in the CCO-CYTOSOL. RXN-5103 (EC 4.2.3.-), encoded by (G-10243) or (G-9788) or (AG11) or (AT3G25820).

Genes: G-15253, AT3G25820, AT4G16740, AT3G25810, AT3G25830, G4FS-10, G-9778, AG5, AG4, AT2G24210, G-11398, G-9788, AG9, G-10243, AG11